AGORA2 Streptococcus sanguinis SK330: Lipopolysaccharide biosynthesis
Organism: Streptococcus sanguinis SK330
3 reactions and 5 genes.

- hydrogenphosphate + Sucrose <=> D-Fructose + D-Glucose 1-phosphate in the cytosol. Glucosyltransferase IV, reversible (EC 2.4.1.-), encoded by HMPREF9386_RS07660 or WP_002915386.1.
- CTP + 3-Deoxy-D-manno-2-octulosonate => CMP-3-deoxy-D-manno-octulosonate + Diphosphate in the cytosol. 3-deoxy-manno-octulosonate cytidylyltransferase (EC 2.7.7.38), encoded by WP_002916523.1 or HMPREF9386_RS01880.
- dTDP-4-dehydro-6-deoxy-L-mannose(2-) + proton + Nicotinamide adenine dinucleotide phosphate - reduced <=> dTDP-L-rhamnose + Nicotinamide adenine dinucleotide phosphate in the cytosol. dTDP-4-dehydrorhamnose reductase, reversible (EC 1.1.1.133), encoded by HMPREF9386_RS07005 or HMPREF9386_RS07005.